modelKMX_Insulin (edkerk/pcSecYeastSpecies): Reactions with no subsystem (part 16 of 115)
Organism: an organism or community that the file does not name
17127 reactions and 738 genes.

2770. CTP:phosphatidate cytidyltransferase (r_0367)
   H+ + CTP + phosphatidate -> CDP-diacylglycerol + diphosphate  (mitochondrion)
   Genes: KLMA_60275

2771. CDP-diacylglycerol:sn-glycerol-3-phosphate 3-phosphatidyltransferase (r_0368)
   CDP-diacylglycerol + glycerol 3-phosphate -> H+ + CMP + phosphatidylglycerophosphate  (mitochondrion)
   Genes: KLMA_10439

2772. Phosphatidylglycerophosphate phosphohydrolase (r_0370)
   H2O + phosphatidylglycerophosphate -> phosphate + phosphatidylglycerol  (mitochondrion)
   Genes: KLMA_60091

2773. 2 phosphatidylglycerol[m]<=>cardiolipin[m]+glycerol[m] (r_0383_fwd)
   2 phosphatidylglycerol -> cardiolipin + glycerol  (mitochondrion)
   Genes: KLMA_60515

2774. 2 phosphatidylglycerol[m]<=>cardiolipin[m]+glycerol[m] (r_0383_rvs)
   cardiolipin + glycerol -> 2 phosphatidylglycerol  (mitochondrion)
   Genes: KLMA_60515

2775. cardiolipin acylhydrolase (r_0386_fwd)
   H2O + cardiolipin -> fatty acid + monolysocardiolipin  (mitochondrion)
   Genes: KLMA_30089

2776. cardiolipin acylhydrolase (r_0386_rvs)
   fatty acid + monolysocardiolipin -> H2O + cardiolipin  (mitochondrion)
   Genes: KLMA_30089

2777. L-2-Lysophosphatidylethanolamine aldehydohydrolase (r_0380_1)
   H2O + 2-acyl-sn-glycero-3-phosphoethanolamine -> fatty acid + sn-glycero-3-phosphoethanolamine  (cytoplasm)
   Genes: KLMA_50177

2778. L-2-Lysophosphatidylethanolamine aldehydohydrolase (r_0380_2)
   H2O + 2-acyl-sn-glycero-3-phosphoethanolamine -> fatty acid + sn-glycero-3-phosphoethanolamine  (cytoplasm)
   Genes: KLMA_10260

2779. L-2-Lysophosphatidylethanolamine aldehydohydrolase (r_0380_3)
   H2O + 2-acyl-sn-glycero-3-phosphoethanolamine -> fatty acid + sn-glycero-3-phosphoethanolamine  (cytoplasm)
   Genes: KLMA_30152

2780. beta-D-Galactosyl-1,4-beta-D-glucosylceramide galactohydrolase (r_0399)
   H2O + beta-D-galactosyl-(1->4)-beta-D-glucosyl-(1<->1)-ceramide -> D-galactose + beta-D-glucosyl-(1<->1)-ceramide  (cytoplasm)
   Genes: KLMA_30009

2781. Sulfatide sulfohydrolase; (r_0400_1)
   H2O + sulfatide -> H+ + sulphate + galactosylceramide  (cytoplasm)
   Genes: KLMA_60006

2782. Sulfatide sulfohydrolase; (r_0400_2)
   H2O + sulfatide -> H+ + sulphate + galactosylceramide  (cytoplasm)
   Genes: KLMA_80180

2783. 3-sn-phosphatidate phosphohydrolase (r_0406_1)
   H2O + ceramide 1-phosphate -> phosphate + N-acylsphingosine  (cytoplasm)
   Genes: KLMA_30412

2784. N-Acylsphingosine amidohydrolase (r_0394)
   H2O + N-acylsphingosine -> fatty acid + sphingosine  (cytoplasm)
   Genes: KLMA_10782

2785. ATP:sphingosine 1-phosphotransferase; (r_0396)
   ATP + sphingosine -> H+ + ADP + sphingosine 1-phosphate  (cytoplasm)
   Genes: KLMA_40194

2786. sphingosine-1-phosphate palmitaldehyde-lyase (phosphoethanolamine-forming) (r_0401)
   H+ + sphingosine 1-phosphate -> O-phosphoethanolamine + hexadecenal  (cytoplasm)
   Genes: KLMA_30426

2787. 3-sn-phosphatidate phosphohydrolase (r_0405_1)
   H2O + sphingosine 1-phosphate -> phosphate + sphingosine  (cytoplasm)
   Genes: KLMA_30412

2788. 3-sn-phosphatidate phosphohydrolase (r_0405_2)
   H2O + sphingosine 1-phosphate -> phosphate + sphingosine  (cytoplasm)
   Genes: KLMA_10078

2789. 3-sn-phosphatidate phosphohydrolase (r_0405_3)
   H2O + sphingosine 1-phosphate -> phosphate + sphingosine  (cytoplasm)
   Genes: KLMA_20679

2790. 3-sn-phosphatidate phosphohydrolase (r_0406_2)
   H2O + ceramide 1-phosphate -> phosphate + N-acylsphingosine  (cytoplasm)
   Genes: KLMA_10078

2791. 3-sn-phosphatidate phosphohydrolase (r_0406_3)
   H2O + ceramide 1-phosphate -> phosphate + N-acylsphingosine  (cytoplasm)
   Genes: KLMA_20679

2792. H+[c]+NADPH[c]+trans-octadec-2-enoyl-CoA[c]=>NADP(+)[c]+stearoyl-CoA[c] (r_0422)
   H+ + NADPH + trans-octadec-2-enoyl-CoA -> NADP(+) + stearoyl-CoA  (cytoplasm)
   Genes: KLMA_10196

2793. ATP phosphohydrolase (r_0440_1)
   ATP + H2O -> H+ + ADP + phosphate  (cytoplasm)
   Genes: KLMA_30300

2794. ATP phosphohydrolase (r_0440_2)
   ATP + H2O -> H+ + ADP + phosphate  (cytoplasm)
   Genes: KLMA_20408

2795. ATP phosphohydrolase (r_0440_3)
   ATP + H2O -> H+ + ADP + phosphate  (cytoplasm)
   Genes: KLMA_60284

2796. ATP phosphohydrolase (r_0440_4)
   ATP + H2O -> H+ + ADP + phosphate  (cytoplasm)
   Genes: KLMA_10772

2797. ATP phosphohydrolase (r_0440_5)
   ATP + H2O -> H+ + ADP + phosphate  (cytoplasm)
   Genes: KLMA_50113

2798. ATP phosphohydrolase (r_0440_6)
   ATP + H2O -> H+ + ADP + phosphate  (cytoplasm)
   Genes: KLMA_50295

2799. ATP phosphohydrolase (r_0440_7)
   ATP + H2O -> H+ + ADP + phosphate  (cytoplasm)
   Genes: KLMA_50381

2800. ATP phosphohydrolase (r_0441_1)
   H2O + ATP -> H+ + ADP + phosphate  (mitochondrion)
   Genes: KLMA_10772

2801. ATP phosphohydrolase (r_0441_2)
   H2O + ATP -> H+ + ADP + phosphate  (mitochondrion)
   Genes: KLMA_50113

2802. ATP diphosphate-lyase (cyclizing; 3',5'-cyclic-AMP-forming) (r_0443)
   ATP -> diphosphate + 3,5-cyclic AMP  (cytoplasm)
   Genes: KLMA_30227

2803. adenosine 3',5'-phosphate 5'-nucleotidohydrolase (r_0451_1)
   H2O + 3,5-cyclic AMP -> H+ + AMP  (cytoplasm)
   Genes: KLMA_60406

2804. adenosine 3',5'-phosphate 5'-nucleotidohydrolase (r_0451_2)
   H2O + 3,5-cyclic AMP -> H+ + AMP  (cytoplasm)
   Genes: KLMA_30588

2805. ADP phosphohydrolase (r_0444)
   ADP + H2O -> H+ + AMP + phosphate  (cytoplasm)
   Genes: KLMA_50381

2806. ADP:ATP adenylyltransferase (r_0445)
   H+ + ADP + ATP -> phosphate + P(1),P(4)-bis(5-adenosyl) tetraphosphate  (cytoplasm)
   Genes: KLMA_10035

2807. ATP:AMP phosphotransferase (r_0446_1)
   ATP + AMP -> 2 ADP  (cytoplasm)
   Genes: KLMA_20165

2808. ATP:AMP phosphotransferase (r_0446_2)
   ATP + AMP -> 2 ADP  (cytoplasm)
   Genes: KLMA_30292

2809. AMP aminohydrolase (r_0447)
   H+ + AMP + H2O -> ammonium + IMP  (cytoplasm)
   Genes: KLMA_70014

2810. Adenosine 5'-monophosphate phosphohydrolase (r_0448_1)
   AMP + H2O -> phosphate + adenosine  (cytoplasm)
   Genes: KLMA_30643

2811. Adenosine 5'-monophosphate phosphohydrolase (r_0448_2)
   AMP + H2O -> phosphate + adenosine  (cytoplasm)
   Genes: KLMA_30679

2812. AMP:diphosphate phospho-D-ribosyltransferase (r_0450_1)
   AMP + diphosphate -> PRPP + adenine  (cytoplasm)
   Genes: KLMA_40587

2813. AMP:diphosphate phospho-D-ribosyltransferase (r_0450_2)
   AMP + diphosphate -> PRPP + adenine  (cytoplasm)
   Genes: KLMA_10294

2814. AMP:diphosphate phospho-D-ribosyltransferase (r_0450_3)
   AMP + diphosphate -> PRPP + adenine  (cytoplasm)
   Genes: KLMA_40502

2815. GDP phosphohydrolase (r_0452_1)
   H2O + GDP -> H+ + phosphate + GMP  (cytoplasm)
   Genes: KLMA_30281

2816. GDP phosphohydrolase (r_0452_2)
   H2O + GDP -> H+ + phosphate + GMP  (cytoplasm)
   Genes: KLMA_50381

2817. ATP:GDP phosphotransferase (r_0453_fwd)
   H+ + ATP + GDP -> ADP + GTP  (cytoplasm)
   Genes: KLMA_10663

2818. ATP:GDP phosphotransferase (r_0453_rvs)
   ADP + GTP -> H+ + ATP + GDP  (cytoplasm)
   Genes: KLMA_10663

2819. GTP phosphohydrolase (r_0455_1)
   H2O + GTP -> 2 H+ + phosphate + GDP  (cytoplasm)
   Genes: KLMA_20110

2820. GTP phosphohydrolase (r_0455_2)
   H2O + GTP -> 2 H+ + phosphate + GDP  (cytoplasm)
   Genes: KLMA_10794

2821. GTP phosphohydrolase (r_0455_3)
   H2O + GTP -> 2 H+ + phosphate + GDP  (cytoplasm)
   Genes: KLMA_30595

2822. GTP phosphohydrolase (r_0455_4)
   H2O + GTP -> 2 H+ + phosphate + GDP  (cytoplasm)
   Genes: KLMA_10222

2823. GTP phosphohydrolase (r_0455_5)
   H2O + GTP -> 2 H+ + phosphate + GDP  (cytoplasm)
   Genes: KLMA_20808

2824. GTP phosphohydrolase (r_0455_6)
   H2O + GTP -> 2 H+ + phosphate + GDP  (cytoplasm)
   Genes: KLMA_80208

2825. GTP phosphohydrolase (r_0455_7)
   H2O + GTP -> 2 H+ + phosphate + GDP  (cytoplasm)
   Genes: KLMA_40556

2826. GTP phosphohydrolase (r_0455_8)
   H2O + GTP -> 2 H+ + phosphate + GDP  (cytoplasm)
   Genes: KLMA_30071

2827. GTP phosphohydrolase (r_0455_9)
   H2O + GTP -> 2 H+ + phosphate + GDP  (cytoplasm)
   Genes: KLMA_50381

2828. GTP diphosphohydrolase (diphosphate-forming); (r_0456_1)
   H2O + GTP -> 2 H+ + diphosphate + GMP  (cytoplasm)
   Genes: KLMA_30281

2829. GTP diphosphohydrolase (diphosphate-forming); (r_0456_2)
   H2O + GTP -> 2 H+ + diphosphate + GMP  (cytoplasm)
   Genes: KLMA_30042

2830. GTP diphosphohydrolase (diphosphate-forming); (r_0456_3)
   H2O + GTP -> 2 H+ + diphosphate + GMP  (cytoplasm)
   Genes: KLMA_50381

2831. GTP diphosphate-lyase (cyclizing; 3',5'-cyclic-GMP-forming) (r_0458)
   GTP -> H+ + diphosphate + 3,5-cyclic GMP  (cytoplasm)
   Genes: KLMA_30227

2832. Guanosine 3',5'-cyclic phosphate 5'-nucleotidohydrolase (r_0478_1)
   H2O + 3,5-cyclic GMP -> H+ + GMP  (cytoplasm)
   Genes: KLMA_60406

2833. Guanosine 3',5'-cyclic phosphate 5'-nucleotidohydrolase (r_0478_2)
   H2O + 3,5-cyclic GMP -> H+ + GMP  (cytoplasm)
   Genes: KLMA_30588

2834. ITP phosphohydrolase (r_0463)
   H2O + ITP -> H+ + phosphate + IDP  (cytoplasm)
   Genes: KLMA_50381

2835. Inosine 5'-triphosphate pyrophosphohydrolase (r_0464_1)
   H2O + ITP -> H+ + diphosphate + IMP  (cytoplasm)
   Genes: KLMA_30281

2836. Inosine 5'-triphosphate pyrophosphohydrolase (r_0464_2)
   H2O + ITP -> H+ + diphosphate + IMP  (cytoplasm)
   Genes: KLMA_30042

2837. Inosine 5'-triphosphate pyrophosphohydrolase (r_0464_3)
   H2O + ITP -> H+ + diphosphate + IMP  (cytoplasm)
   Genes: KLMA_50381

2838. Urate:oxygen oxidoreductase (r_0492)
   H2O + oxygen + urate -> hydrogen peroxide + 5-hydroxyisourate  (cytoplasm)
   Genes: KLMA_20057

2839. 5-hydroxyisourate amidohydrolase (r_0514_fwd)
   H2O + 5-hydroxyisourate -> 5-hydroxy-2-oxo-4-ureido-2,5-dihydro-1H-imidazole-5-carboxylate  (cytoplasm)
   Genes: KLMA_60206

2840. 5-hydroxyisourate amidohydrolase (r_0514_rvs)
   5-hydroxy-2-oxo-4-ureido-2,5-dihydro-1H-imidazole-5-carboxylate -> H2O + 5-hydroxyisourate  (cytoplasm)
   Genes: KLMA_60206

2841. XTP pyrophosphohydrolase (r_0501_1)
   H2O + XTP -> H+ + diphosphate + xanthosine-5-phosphate  (cytoplasm)
   Genes: KLMA_30281

2842. XTP pyrophosphohydrolase (r_0501_2)
   H2O + XTP -> H+ + diphosphate + xanthosine-5-phosphate  (cytoplasm)
   Genes: KLMA_30042

2843. XTP pyrophosphohydrolase (r_0501_3)
   H2O + XTP -> H+ + diphosphate + xanthosine-5-phosphate  (cytoplasm)
   Genes: KLMA_50381

2844. guanosine 3'-diphosphate 5'-triphosphate 5'-phosphohydrolase (r_0503)
   H2O + guanosine 3-diphosphate 5-triphosphate -> H+ + phosphate + guanosine 3,5-bis(diphosphate)  (cytoplasm)
   Genes: KLMA_40488

2845. 2'-Deoxyinosine-5'-triphosphate pyrophosphohydrolase (r_0504_1)
   H2O + dITP -> H+ + diphosphate + 2'-deoxyinosine 5-phosphate  (cytoplasm)
   Genes: KLMA_30281

2846. 2'-Deoxyinosine-5'-triphosphate pyrophosphohydrolase (r_0504_2)
   H2O + dITP -> H+ + diphosphate + 2'-deoxyinosine 5-phosphate  (cytoplasm)
   Genes: KLMA_30042

2847. 2'-Deoxyinosine-5'-triphosphate pyrophosphohydrolase (r_0504_3)
   H2O + dITP -> H+ + diphosphate + 2'-deoxyinosine 5-phosphate  (cytoplasm)
   Genes: KLMA_50381

2848. 5,6-Dihydrothymine amidohydrolase (r_0516)
   H2O + 5,6-dihydrothymine -> 3-ureidoisobutyrate  (cytoplasm)
   Genes: KLMA_60002

2849. 5,6-Dihydrouracil amidohydrolase (r_0517)
   H2O + 5,6-dihydrouracil -> 3-ureidopropionate  (cytoplasm)
   Genes: KLMA_60002

2850. UDP phosphohydrolase (r_0518_1)
   H2O + UDP -> H+ + phosphate + UMP  (cytoplasm)
   Genes: KLMA_30281

2851. UDP phosphohydrolase (r_0518_2)
   H2O + UDP -> H+ + phosphate + UMP  (cytoplasm)
   Genes: KLMA_50381

2852. ATP:UDP phosphotransferase (r_0519_fwd)
   ATP + UDP -> ADP + UTP  (cytoplasm)
   Genes: KLMA_10663

2853. ATP:UDP phosphotransferase (r_0520_fwd)
   ATP + UDP -> ADP + UTP  (mitochondrion)
   Genes: KLMA_10663

2854. ATP:UDP phosphotransferase (r_0520_rvs)
   ADP + UTP -> ATP + UDP  (mitochondrion)
   Genes: KLMA_10663

2855. ATP:UMP phosphotransferase (r_0522)
   ATP + UMP -> ADP + UDP  (mitochondrion)
   Genes: KLMA_40365

2856. Cytidine-5'-monophosphate phosphohydrolase (r_0525_1)
   H2O + CMP -> phosphate + cytidine  (cytoplasm)
   Genes: KLMA_30643

2857. ATP:cytidine 5'-phosphotransferase (r_0526_1)
   ATP + cytidine -> H+ + ADP + CMP  (cytoplasm)
   Genes: KLMA_50229

2858. ATP:cytidine 5'-phosphotransferase (r_0526_2)
   ATP + cytidine -> H+ + ADP + CMP  (cytoplasm)
   Genes: KLMA_60464

2859. GTP:cytidine 5'-phosphotransferase (r_0529_1)
   GTP + cytidine -> 2 H+ + GDP + CMP  (cytoplasm)
   Genes: KLMA_50229

2860. GTP:cytidine 5'-phosphotransferase (r_0529_2)
   GTP + cytidine -> 2 H+ + GDP + CMP  (cytoplasm)
   Genes: KLMA_60464

2861. ITP:cytidine 5'-phosphotransferase (r_0536_1)
   ITP + cytidine -> H+ + CMP + IDP  (cytoplasm)
   Genes: KLMA_50229

2862. ITP:cytidine 5'-phosphotransferase (r_0536_2)
   ITP + cytidine -> H+ + CMP + IDP  (cytoplasm)
   Genes: KLMA_60464

2863. Cytidine aminohydrolase (r_0556)
   H+ + H2O + cytidine -> ammonium + uridine  (cytoplasm)
   Genes: KLMA_50565

2864. Cytidine-5'-monophosphate phosphohydrolase (r_0525_2)
   H2O + CMP -> phosphate + cytidine  (cytoplasm)
   Genes: KLMA_30679

2865. Cytosine aminohydrolase (r_0544)
   H+ + H2O + cytosine -> ammonium + uracil  (cytoplasm)
   Genes: KLMA_80334

2866. NADPH:oxidized-thioredoxin oxidoreductase (r_0560)
   H+ + NADPH + TRX1 disulphide -> NADP(+) + TRX1  (mitochondrion)
   Genes: KLMA_20243 and KLMA_10787

2867. ATP:dTDP phosphotransferase (r_0567)
   H+ + ATP + dTDP -> ADP + dTTP  (mitochondrion)
   Genes: KLMA_10663

2868. Succinate-semialdehyde:NAD+ oxidoreductase (r_0600_1)
   H2O + NAD + succinic semialdehyde -> 2 H+ + NADH + succinate  (mitochondrion)
   Genes: KLMA_30136

2869. Succinate-semialdehyde:NAD+ oxidoreductase (r_0600_2)
   H2O + NAD + succinic semialdehyde -> 2 H+ + NADH + succinate  (mitochondrion)
   Genes: KLMA_60125

2870. dihydrolipoylprotein:NAD+ oxidoreductase (r_0608)
   NAD + dihydrolipoylprotein -> H+ + NADH + lipoylprotein  (mitochondrion)
   Genes: KLMA_60420

2871. L-threonine ammonia-lyase (2-oxobutanoate-forming) (r_0619)
   L-threonine -> ammonium + 2-oxobutanoate  (mitochondrion)
   Genes: KLMA_50297

2872. (2R,3S)-3-methylmalate:NAD+ oxidoreductase (r_0697)
   CO2 + NADH + 2-oxobutanoate -> NAD + D-erythro-3-methylmalate  (mitochondrion)
   Genes: KLMA_20483

2873. L-Cystine L-Cysteine-lyase (deaminating) (r_0661_1)
   H2O + L-cystine -> pyruvate + ammonium + thiocysteine  (cytoplasm)
   Genes: KLMA_20354

2874. L-Cystine L-Cysteine-lyase (deaminating) (r_0661_2)
   H2O + L-cystine -> pyruvate + ammonium + thiocysteine  (cytoplasm)
   Genes: KLMA_80406

2875. L-Cystine L-Cysteine-lyase (deaminating) (r_0661_3)
   H2O + L-cystine -> pyruvate + ammonium + thiocysteine  (cytoplasm)
   Genes: KLMA_30325

2876. Agmatine amidinohydrolase (r_0744_1)
   2 H+ + H2O + agmatine -> urea + putrescine  (cytoplasm)
   Genes: KLMA_40359

2877. Agmatine amidinohydrolase (r_0744_2)
   2 H+ + H2O + agmatine -> urea + putrescine  (cytoplasm)
   Genes: KLMA_60553

2878. D-Proline:oxygen oxidoreductase (r_0752_1)
   oxygen + D-proline -> hydrogen peroxide + 1-pyrroline-2-carboxylate  (cytoplasm)
   Genes: KLMA_10437

2879. D-Proline:oxygen oxidoreductase (r_0752_2)
   oxygen + D-proline -> hydrogen peroxide + 1-pyrroline-2-carboxylate  (cytoplasm)
   Genes: KLMA_20774

2880. D-Proline:oxygen oxidoreductase (r_0752_3)
   oxygen + D-proline -> hydrogen peroxide + 1-pyrroline-2-carboxylate  (cytoplasm)
   Genes: KLMA_30640

2881. 4-Guanidinobutanamide amidohydrolase (r_0753_1)
   H2O + 4-guanidinobutanamide -> ammonium + 4-guanidinobutanoic acid  (cytoplasm)
   Genes: KLMA_50328

2882. 4-Guanidinobutanamide amidohydrolase (r_0753_2)
   H2O + 4-guanidinobutanamide -> ammonium + 4-guanidinobutanoic acid  (cytoplasm)
   Genes: KLMA_20827

2883. 4-Guanidinobutanamide amidohydrolase (r_0753_3)
   H2O + 4-guanidinobutanamide -> ammonium + 4-guanidinobutanoic acid  (cytoplasm)
   Genes: KLMA_20834

2884. 4-Guanidinobutanamide amidohydrolase (r_0753_4)
   H2O + 4-guanidinobutanamide -> ammonium + 4-guanidinobutanoic acid  (cytoplasm)
   Genes: KLMA_80318

2885. 1H-Imidazole-4-ethanamine:oxygen oxidoreductase (deaminating) (copper-containing) (r_0765)
   H+ + H2O + oxygen + histamine -> hydrogen peroxide + ammonium + imidazole-4-acetaldehyde  (cytoplasm)
   Genes: KLMA_60327

2886. 2-phenylacetamide amidohydrolase (r_0798_1)
   H2O + 2-phenylacetamide -> ammonium + phenylacetic acid  (cytoplasm)
   Genes: KLMA_50328

2887. 2-phenylacetamide amidohydrolase (r_0798_2)
   H2O + 2-phenylacetamide -> ammonium + phenylacetic acid  (cytoplasm)
   Genes: KLMA_20827

2888. 2-phenylacetamide amidohydrolase (r_0798_3)
   H2O + 2-phenylacetamide -> ammonium + phenylacetic acid  (cytoplasm)
   Genes: KLMA_20834

2889. 2-phenylacetamide amidohydrolase (r_0798_4)
   H2O + 2-phenylacetamide -> ammonium + phenylacetic acid  (cytoplasm)
   Genes: KLMA_80318

2890. Indole-3-acetamide amidohydrolase (r_0807_1)
   H2O + (indol-3-yl)acetamide -> ammonium + indole-3-acetate  (cytoplasm)
   Genes: KLMA_50328

2891. Indole-3-acetamide amidohydrolase (r_0807_2)
   H2O + (indol-3-yl)acetamide -> ammonium + indole-3-acetate  (cytoplasm)
   Genes: KLMA_20827

2892. Indole-3-acetamide amidohydrolase (r_0807_3)
   H2O + (indol-3-yl)acetamide -> ammonium + indole-3-acetate  (cytoplasm)
   Genes: KLMA_20834

2893. Indole-3-acetamide amidohydrolase (r_0807_4)
   H2O + (indol-3-yl)acetamide -> ammonium + indole-3-acetate  (cytoplasm)
   Genes: KLMA_80318

2894. substrate,reduced-flaboprotein:oxygen oxidoreductase (RH-hydroxylating or -epoxidizing) (r_0812)
   oxygen + melatonin + reduced flavoprotein -> H2O + 6-hydroxymelatonin + oxidized flavoprotein  (cytoplasm)
   Genes: KLMA_10298

2895. gamma-Amino-gamma-cyanobutanoate aminohydrolase (r_0854_1)
   H+ + 2 H2O + gamma-amino-gamma-cyanobutanoate -> ammonium + DL-glutamate  (cytoplasm)
   Genes: KLMA_60032

2896. gamma-Amino-gamma-cyanobutanoate aminohydrolase (r_0854_2)
   H+ + 2 H2O + gamma-amino-gamma-cyanobutanoate -> ammonium + DL-glutamate  (cytoplasm)
   Genes: KLMA_30641

2897. D-Ornithine:oxygen oxidoreductase (deaminating) (r_0855_1)
   H2O + oxygen + D-ornithine -> hydrogen peroxide + ammonium + 5-amino-2-oxopentanoic acid  (cytoplasm)
   Genes: KLMA_10437

2898. D-Ornithine:oxygen oxidoreductase (deaminating) (r_0855_2)
   H2O + oxygen + D-ornithine -> hydrogen peroxide + ammonium + 5-amino-2-oxopentanoic acid  (cytoplasm)
   Genes: KLMA_20774

2899. D-Ornithine:oxygen oxidoreductase (deaminating) (r_0855_3)
   H2O + oxygen + D-ornithine -> hydrogen peroxide + ammonium + 5-amino-2-oxopentanoic acid  (cytoplasm)
   Genes: KLMA_30640

2900. D-Arginine:oxygen oxidoreductase (deaminating) (r_0856_1)
   H+ + H2O + oxygen + D-arginine -> hydrogen peroxide + ammonium + 5-guanidino-2-oxopentanoate  (cytoplasm)
   Genes: KLMA_10437

2901. D-Arginine:oxygen oxidoreductase (deaminating) (r_0856_2)
   H+ + H2O + oxygen + D-arginine -> hydrogen peroxide + ammonium + 5-guanidino-2-oxopentanoate  (cytoplasm)
   Genes: KLMA_20774

2902. D-Arginine:oxygen oxidoreductase (deaminating) (r_0856_3)
   H+ + H2O + oxygen + D-arginine -> hydrogen peroxide + ammonium + 5-guanidino-2-oxopentanoate  (cytoplasm)
   Genes: KLMA_30640

2903. 5-oxo-L-proline amidohydrolase (ATP-hydrolysing) (r_0857_1)
   ATP + 2 H2O + 5-oxoproline -> 2 H+ + ADP + phosphate + L-glutamate  (cytoplasm)
   Genes: KLMA_10012

2904. 5-oxo-L-proline amidohydrolase (ATP-hydrolysing) (r_0857_2)
   ATP + 2 H2O + 5-oxoproline -> 2 H+ + ADP + phosphate + L-glutamate  (cytoplasm)
   Genes: KLMA_40007

2905. 5-oxo-L-proline amidohydrolase (ATP-hydrolysing) (r_0857_3)
   ATP + 2 H2O + 5-oxoproline -> 2 H+ + ADP + phosphate + L-glutamate  (cytoplasm)
   Genes: KLMA_40018

2906. CTP:dolichol O-phosphotransferase (r_0872)
   CTP[endoplasmic reticulum] + dolichol[endoplasmic reticulum] -> H+[endoplasmic reticulum] + dolichyl phosphate[endoplasmic reticulum] + CDP[endoplasmic reticulum]
   Genes: KLMA_60419

2907. UDPglucose:dolichyl-phosphate beta-D-glucosyltransferase (r_0869)
   dolichyl phosphate[endoplasmic reticulum] + UDP-D-glucose[endoplasmic reticulum] -> dolichyl beta-D-glucosyl phosphate[endoplasmic reticulum] + UDP[endoplasmic reticulum]
   Genes: KLMA_70223

2908. G00141[r]+phosphatidylethanolamine[r]=>diglyceride[r]+G00151[r] (r_0918)
   G00141[endoplasmic reticulum] + phosphatidylethanolamine[endoplasmic reticulum] -> diglyceride[endoplasmic reticulum] + G00151[endoplasmic reticulum]
   Genes: KLMA_50071

2909. 6-O-[alpha-D-mannosyl-(1->4)-alpha-D-glucosaminyl]-O-acyl-1-phosphatidyl-1D-myo-inositol[r]+phosphatidylethanolamine[r]=>6-O-{2-O-[(2-aminoethyl)phosphoryl]-alpha-D-mannosyl-(1->4)-alpha-D-glucosaminyl}-O-acyl-1-phosphatidyl-1D-myo-inositol[r]+diglyceride[r] (r_0920)
   phosphatidylethanolamine[endoplasmic reticulum] + 6-O-[alpha-D-mannosyl-(1->4)-alpha-D-glucosaminyl]-O-acyl-1-phosphatidyl-1D-myo-inositol[endoplasmic reticulum] -> 6-O-{2-O-[(2-aminoethyl)phosphoryl]-alpha-D-mannosyl-(1->4)-alpha-D-glucosaminyl}-O-acyl-1-phosphatidyl-1D-myo-inositol[endoplasmic reticulum] + diglyceride[endoplasmic reticulum]
   Genes: KLMA_50250

2910. 6-O-{2-O-[(2-aminoethyl)phosphoryl]-alpha-D-mannosyl-(1->4)-alpha-D-glucosaminyl}-O-acyl-1-phosphatidyl-1D-myo-inositol[r]+G10617[r]=>6-O-{alpha-D-mannosyl-(1->6)-2-O-[(2-aminoethyl)phosphoryl]-alpha-D-mannosyl-(1->4)-alpha-D-glucosaminyl}-O-acyl-1-phosphatidyl-1D-myo-inositol[r]+G10622[r] (r_0915)
   G10617[endoplasmic reticulum] + 6-O-{2-O-[(2-aminoethyl)phosphoryl]-alpha-D-mannosyl-(1->4)-alpha-D-glucosaminyl}-O-acyl-1-phosphatidyl-1D-myo-inositol[endoplasmic reticulum] -> G10622[endoplasmic reticulum] + 6-O-{alpha-D-mannosyl-(1->6)-2-O-[(2-aminoethyl)phosphoryl]-alpha-D-mannosyl-(1->4)-alpha-D-glucosaminyl}-O-acyl-1-phosphatidyl-1D-myo-inositol[endoplasmic reticulum]
   Genes: KLMA_60113

2911. 6-O-{alpha-D-mannosyl-(1->6)-2-O-[(2-aminoethyl)phosphoryl]-alpha-D-mannosyl-(1->4)-alpha-D-glucosaminyl}-O-acyl-1-phosphatidyl-1D-myo-inositol[r]+G10617[r]=>6-O-{alpha-D-mannosyl-(1->2)-alpha-D-mannosyl-(1->6)-2-O-[(2-aminoethyl)phosphoryl]-alpha-D-mannosyl-(1->4)-alpha-D-glucosaminyl}-O-acyl-1-phosphatidyl-1D-myo-inositol[r]+G10622[r] (r_0911)
   G10617[endoplasmic reticulum] + 6-O-{alpha-D-mannosyl-(1->6)-2-O-[(2-aminoethyl)phosphoryl]-alpha-D-mannosyl-(1->4)-alpha-D-glucosaminyl}-O-acyl-1-phosphatidyl-1D-myo-inositol[endoplasmic reticulum] -> G10622[endoplasmic reticulum] + 6-O-{alpha-D-mannosyl-(1->2)-alpha-D-mannosyl-(1->6)-2-O-[(2-aminoethyl)phosphoryl]-alpha-D-mannosyl-(1->4)-alpha-D-glucosaminyl}-O-acyl-1-phosphatidyl-1D-myo-inositol[endoplasmic reticulum]
   Genes: KLMA_60009

2912. 6-O-{alpha-D-mannosyl-(1->2)-alpha-D-mannosyl-(1->6)-2-O-[(2-aminoethyl)phosphoryl]-alpha-D-mannosyl-(1->4)-alpha-D-glucosaminyl}-O-acyl-1-phosphatidyl-1D-myo-inositol[r]+G10617[r]=>G00140[r]+G10622[r] (r_0923)
   G10617[endoplasmic reticulum] + 6-O-{alpha-D-mannosyl-(1->2)-alpha-D-mannosyl-(1->6)-2-O-[(2-aminoethyl)phosphoryl]-alpha-D-mannosyl-(1->4)-alpha-D-glucosaminyl}-O-acyl-1-phosphatidyl-1D-myo-inositol[endoplasmic reticulum] -> G10622[endoplasmic reticulum] + G00140[endoplasmic reticulum]
   Genes: KLMA_10289

2913. G00006[r]+G10617[r]<=>G10595[r]+G10622[r] (r_0887_rvs)
   G10595[endoplasmic reticulum] + G10622[endoplasmic reticulum] -> G00006[endoplasmic reticulum] + G10617[endoplasmic reticulum]
   Genes: KLMA_80379

2914. G00006[r]+G10617[r]<=>G10595[r]+G10622[r] (r_0887_fwd)
   G00006[endoplasmic reticulum] + G10617[endoplasmic reticulum] -> G10595[endoplasmic reticulum] + G10622[endoplasmic reticulum]
   Genes: KLMA_80379

2915. G10595[r]+G10617[r]<=>G10596[r]+G10622[r] (r_0889_fwd)
   G10595[endoplasmic reticulum] + G10617[endoplasmic reticulum] -> G10622[endoplasmic reticulum] + G10596[endoplasmic reticulum]
   Genes: KLMA_50609

2916. G10595[r]+G10617[r]<=>G10596[r]+G10622[r] (r_0889_rvs)
   G10622[endoplasmic reticulum] + G10596[endoplasmic reticulum] -> G10595[endoplasmic reticulum] + G10617[endoplasmic reticulum]
   Genes: KLMA_50609

2917. G10596[r]+G10617[r]<=>G10597[r]+G10622[r] (r_0891_fwd)
   G10617[endoplasmic reticulum] + G10596[endoplasmic reticulum] -> G10622[endoplasmic reticulum] + G10597[endoplasmic reticulum]
   Genes: KLMA_70199

2918. G10596[r]+G10617[r]<=>G10597[r]+G10622[r] (r_0891_rvs)
   G10622[endoplasmic reticulum] + G10597[endoplasmic reticulum] -> G10617[endoplasmic reticulum] + G10596[endoplasmic reticulum]
   Genes: KLMA_70199

2919. G10597[r]+G10617[r]<=>G00007[r]+G10622[r] (r_0893_fwd)
   G10617[endoplasmic reticulum] + G10597[endoplasmic reticulum] -> G10622[endoplasmic reticulum] + G00007[endoplasmic reticulum]
   Genes: KLMA_50609

2920. G10597[r]+G10617[r]<=>G00007[r]+G10622[r] (r_0893_rvs)
   G10622[endoplasmic reticulum] + G00007[endoplasmic reticulum] -> G10617[endoplasmic reticulum] + G10597[endoplasmic reticulum]
   Genes: KLMA_50609

2921. G10598[r]+G10618[r]<=>G10599[r]+G10622[r] (r_0895_rvs)
   G10622[endoplasmic reticulum] + G10599[endoplasmic reticulum] -> G10598[endoplasmic reticulum] + G10618[endoplasmic reticulum]
   Genes: KLMA_30269

2922. G10598[r]+G10618[r]<=>G10599[r]+G10622[r] (r_0895_fwd)
   G10598[endoplasmic reticulum] + G10618[endoplasmic reticulum] -> G10622[endoplasmic reticulum] + G10599[endoplasmic reticulum]
   Genes: KLMA_30269

2923. G10599[r]+G10618[r]<=>G00008[r]+G10622[r] (r_0897_fwd)
   G10599[endoplasmic reticulum] + G10618[endoplasmic reticulum] -> G00008[endoplasmic reticulum] + G10622[endoplasmic reticulum]
   Genes: KLMA_60055

2924. G00008[r]+protein asparagine[r]<=>dolichyl diphosphate[r]+G00009[r] (r_0878_fwd)
   G00008[endoplasmic reticulum] + protein asparagine[endoplasmic reticulum] -> dolichyl diphosphate[endoplasmic reticulum] + G00009[endoplasmic reticulum]
   Genes: KLMA_30378

2925. G00008[r]+protein asparagine[r]<=>dolichyl diphosphate[r]+G00009[r] (r_0878_rvs)
   dolichyl diphosphate[endoplasmic reticulum] + G00009[endoplasmic reticulum] -> G00008[endoplasmic reticulum] + protein asparagine[endoplasmic reticulum]
   Genes: KLMA_30378

2926. G10599[r]+G10618[r]<=>G00008[r]+G10622[r] (r_0897_rvs)
   G00008[endoplasmic reticulum] + G10622[endoplasmic reticulum] -> G10599[endoplasmic reticulum] + G10618[endoplasmic reticulum]
   Genes: KLMA_60055

2927. ATP:thiamine diphosphotransferase (r_0926_1)
   H+ + ATP + thiamine -> TDP + AMP  (cytoplasm)
   Genes: KLMA_40487

2928. ATP:thiamine diphosphotransferase (r_0926_2)
   H+ + ATP + thiamine -> TDP + AMP  (cytoplasm)
   Genes: KLMA_20566

2929. ATP:4-amino-5-hydroxymethyl-2-methylpyrimidine 5-phosphotransferase (r_0928)
   ATP + 4-amino-5-hydroxymethyl-2-methylpyrimidine -> H+ + ADP + 4-amino-2-methyl-5-phosphomethylpyrimidine  (cytoplasm)
   Genes: KLMA_30047

2930. ATP:4-amino-2-methyl-5-phosphomethylpyrimidine phosphotransferase (r_0930)
   ATP + 4-amino-2-methyl-5-phosphomethylpyrimidine -> ADP + 4-amino-2-methyl-5-diphosphomethylpyrimidine  (cytoplasm)
   Genes: KLMA_30047

2931. 2-methyl-4-amino-5-hydroxymethylpyrimidine-diphosphate:4-methyl-5-(2-phosphoethyl)-thiazole 2-methyl-4-aminopyridine-5-methenyltransferase (r_0927)
   3 H+ + 4-amino-2-methyl-5-diphosphomethylpyrimidine + 4-methyl-5-(2-phosphonooxyethyl)thiazole -> diphosphate + TMP  (cytoplasm)
   Genes: KLMA_40552

2932. ATP:4-methyl-5-(2-hydroxyethyl)-thiazole 2-phosphotransferase (r_0929)
   ATP + 5-(2-hydroxyethyl)-4-methylthiazole -> H+ + ADP + 4-methyl-5-(2-phosphonooxyethyl)thiazole  (cytoplasm)
   Genes: KLMA_40552

2933. FAD nucleotidohydrolase (r_0933)
   H2O + FAD -> 2 H+ + AMP + FMN  (cytoplasm)
   Genes: KLMA_10559

2934. GTP 7,8-8,9-dihydrolase (diphosphate-forming) (r_0935)
   3 H2O + GTP -> 3 H+ + diphosphate + formate + 2,5-diamino-4-hydroxy-6-(5-phosphoribosylamino)pyrimidine  (cytoplasm)
   Genes: KLMA_70349

2935. Pyridoxine:oxygen oxidoreductase (deaminating) (r_0947_1)
   oxygen + pyridoxine -> hydrogen peroxide + pyridoxal  (cytoplasm)
   Genes: KLMA_70278

2936. Pyridoxine:oxygen oxidoreductase (deaminating) (r_0947_2)
   oxygen + pyridoxine -> hydrogen peroxide + pyridoxal  (cytoplasm)
   Genes: KLMA_50241

2937. ATP:pyridoxine 5'-phosphotransferase (r_0948_1)
   ATP + pyridoxine -> H+ + ADP + pyridoxine 5-phosphate  (cytoplasm)
   Genes: KLMA_10714

2938. Pyridoxine 5-phosphate:oxygen oxidoreductase (r_0945)
   oxygen + pyridoxine 5-phosphate -> hydrogen peroxide + pyridoxal 5-phosphate  (cytoplasm)
   Genes: KLMA_50241

2939. ATP:pyridoxine 5'-phosphotransferase (r_0948_2)
   ATP + pyridoxine -> H+ + ADP + pyridoxine 5-phosphate  (cytoplasm)
   Genes: KLMA_30504

2940. ATP:pyridoxal 5'-phosphotransferase (r_0949_1)
   ATP + pyridoxamine -> H+ + ADP + pyridoxamine 5-phosphate  (cytoplasm)
   Genes: KLMA_10714

2941. ATP:pyridoxal 5'-phosphotransferase (r_0949_2)
   ATP + pyridoxamine -> H+ + ADP + pyridoxamine 5-phosphate  (cytoplasm)
   Genes: KLMA_30504

2942. NAD+ glycohydrolase (r_0952)
   H2O + NAD -> H+ + ADP-ribose + nicotinamide  (cytoplasm)

2943. ADP-ribose ribophosphohydrolase (r_0466)
   H2O + ADP-ribose -> 2 H+ + AMP + D-ribose 5-phosphate  (cytoplasm)
   Genes: KLMA_80296

2944. ADP-ribose diphosphatase (r_1939)
   H2O + ADP-ribose -> 2 H+ + AMP + ribose-5-phosphate  (cytoplasm)

2945. NAD+ phosphohydrolase (r_0953_1)
   H2O + NAD -> 2 H+ + AMP + NMN  (cytoplasm)
   Genes: KLMA_10559

2946. NAD+ phosphohydrolase (r_0953_2)
   H2O + NAD -> 2 H+ + AMP + NMN  (cytoplasm)
   Genes: KLMA_10640

2947. ATP:NAD+ 2'-phosphotransferase (r_0954)
   ATP + NAD -> H+ + ADP + NADP(+)  (cytoplasm)
   Genes: KLMA_30282

2948. biotin:CoA ligase (AMP-forming); (r_0981)
   H+ + ATP + biotin -> diphosphate + biotinyl-5-AMP  (cytoplasm)
   Genes: KLMA_60514

2949. GTP 8,9-hydrolase (r_0988)
   H2O + GTP -> H+ + formamidopyrimidine nucleoside triphosphate  (cytoplasm)
   Genes: KLMA_10488

2950. formamidopyrimidine nucleoside triphosphate amidohydrolase (r_0998)
   H2O + formamidopyrimidine nucleoside triphosphate -> H+ + formate + 2,5-diaminopyrimidine nucleoside triphosphate  (cytoplasm)
   Genes: KLMA_10488

2951. 2,5-Diaminopyrimidine nucleoside triphosphate mutase (r_0999)
   2,5-diaminopyrimidine nucleoside triphosphate -> 2,5-diamino-6-(5-triphosphoryl-3,4-trihydroxy-2-oxopentyl)-amino-4-oxopyrimidine  (cytoplasm)
   Genes: KLMA_10488

2952. 2-Amino-4-hydroxy-6-(erythro-1,2,3-trihydroxypropyl) dihydropteridine triphosphate hydrolase (r_0997)
   2,5-diamino-6-(5-triphosphoryl-3,4-trihydroxy-2-oxopentyl)-amino-4-oxopyrimidine -> H2O + 7,8-dihydroneopterin 3-triphosphate  (cytoplasm)
   Genes: KLMA_10488

2953. 2-Amino-4-hydroxy-6-(erythro-1,2,3-trihydroxypropyl) dihydropteridine triphosphate phosphohydrolase (alkaline optimum) (r_0996)
   3 H2O + 7,8-dihydroneopterin 3-triphosphate -> 2 H+ + 3 phosphate + 7,8-dihydroneopterin  (cytoplasm)
   Genes: KLMA_70377

2954. 2-amino-4-hydroxy-6-(D-erythro-1,2,3-trihydroxypropyl)-7,8-dihydropteridine glycolaldehyde-lyase (r_0995)
   7,8-dihydroneopterin -> 2-amino-6-(hydroxymethyl)-7,8-dihydropteridin-4-ol + glycolaldehyde  (cytoplasm)
   Genes: KLMA_10126

2955. ATP:2-amino-4-hydroxy-6-hydroxymethyl-7,8-dihydropteridine 6'-pyrophosphotransferase (r_0994)
   ATP + 2-amino-6-(hydroxymethyl)-7,8-dihydropteridin-4-ol -> H+ + AMP + (2-amino-4-hydroxy-7,8-dihydropteridin-6-yl)methyl trihydrogen diphosphate  (cytoplasm)
   Genes: KLMA_10126

2956. S-Aminomethyldihydrolipoylprotein:(6S)-tetrahydrofolate aminomethyltransferase (ammonia-forming) (r_1017)
   H+ + 5-formyltetrahydrofolic acid -> H2O + 5,10-methenyl-THF  (cytoplasm)
   Genes: KLMA_50231

2957. 5-Formyltetrahydrofolate cyclo-ligase (ADP-forming) (r_1018)
   ATP + 5-formyltetrahydrofolic acid -> ADP + phosphate + 5,10-methenyl-THF  (cytoplasm)
   Genes: KLMA_10513

2958. Cytochrome c apocytochrome-c-lyase (r_1024_1)
   apocytochrome c + ferroheme b -> cytochrome c  (cytoplasm)
   Genes: KLMA_80238

2959. Cytochrome c apocytochrome-c-lyase (r_1024_2)
   apocytochrome c + ferroheme b -> cytochrome c  (cytoplasm)
   Genes: KLMA_60164

2960. Coproporphyrinogen:oxygen oxidoreductase(decarboxylating) (r_1033)
   2 H+ + oxygen + coproporphyrinogen III -> 2 CO2 + 2 H2O + protoporphyrinogen  (cytoplasm)
   Genes: KLMA_40115

2961. 2-hexaprenyl-6-methoxyphenol[m]+oxygen[m]=> 2-hexaprenyl-6-methoxy-1,4-benzoquinone[m]+H2O[m] (r_1041)
   oxygen + 2-hexaprenyl-6-methoxyphenol -> H2O + 2-hexaprenyl-6-methoxy-1,4-benzoquinone  (mitochondrion)
   Genes: KLMA_10125

2962. 2-hexaprenyl-6-methoxy-3-methyl-1,4-benzoquinone[m]+H+[m]+NADPH[m]+oxygen[m]=> 2-hexaprenyl-5-hydroxy-6-methoxy-3-methyl-1,4-benzoquinone[m]+H2O[m]+NADP(+)[m] (r_1042)
   H+ + NADPH + oxygen + 2-hexaprenyl-6-methoxy-3-methyl-1,4-benzoquinone -> H2O + NADP(+) + 2-hexaprenyl-5-hydroxy-6-methoxy-3-methyl-1,4-benzoquinone  (mitochondrion)
   Genes: KLMA_20608

2963. 4-hydroxybenzoate[m]+hexaprenyl diphosphate[m]=>3-hexaprenyl-4-hydroxybenzoic acid[m]+diphosphate[m] (r_1043)
   4-hydroxybenzoate + hexaprenyl diphosphate -> 2 H+ + diphosphate + 3-hexaprenyl-4-hydroxybenzoic acid  (mitochondrion)
   Genes: KLMA_20244

2964. solanesyl-diphosphate:4-hydroxybenzoate nonaprenyltransferase (r_1044)
   4-hydroxybenzoate + nonaprenyl diphosphate -> 2 H+ + diphosphate + nonaprenyl 4-hydroxybenzoate  (mitochondrion)
   Genes: KLMA_20244

2965. 4-hydroxybenzoate[m]+all-trans-polyprenyl diphosphate[m] => 4-hydroxy-3-polyprenylbenzoate[m]+diphosphate[m] (r_1045)
   4-hydroxybenzoate + all-trans-polyprenyl diphosphate -> 2 H+ + diphosphate + 4-hydroxy-3-polyprenylbenzoate  (mitochondrion)
   Genes: KLMA_20244

2966. 4-Nitrophenyl phosphate phosphohydrolase (r_1073_1)
   H2O + 4-nitrophenyl phosphate -> phosphate + 4-nitrophenol  (cytoplasm)
   Genes: KLMA_50608

2967. 4-Nitrophenyl phosphate phosphohydrolase (r_1073_2)
   H2O + 4-nitrophenyl phosphate -> phosphate + 4-nitrophenol  (cytoplasm)
   Genes: KLMA_70377

2968. 4-Nitrophenyl phosphate phosphohydrolase (r_1074_1)
   H2O + 4-nitrophenyl phosphate -> phosphate + 4-nitrophenol  (mitochondrion)
   Genes: KLMA_50608

2969. 4-Nitrophenyl phosphate phosphohydrolase (r_1074_2)
   H2O + 4-nitrophenyl phosphate -> phosphate + 4-nitrophenol  (mitochondrion)
   Genes: KLMA_70377

2970. tamoxifen,NADPH:oxygen oxidoreductase (N-oxide-forming) (r_1090_1)
   H+ + NADPH + oxygen + tamoxifen -> H2O + NADP(+) + tamoxifen N-oxide  (cytoplasm)
   Genes: KLMA_10464

2971. tamoxifen,NADPH:oxygen oxidoreductase (N-oxide-forming) (r_1090_2)
   H+ + NADPH + oxygen + tamoxifen -> H2O + NADP(+) + tamoxifen N-oxide  (cytoplasm)
   Genes: KLMA_20781

2972. tamoxifen,NADPH:oxygen oxidoreductase (N-oxide-forming) (r_1090_3)
   H+ + NADPH + oxygen + tamoxifen -> H2O + NADP(+) + tamoxifen N-oxide  (cytoplasm)
   Genes: KLMA_30019

2973. tamoxifen,NADPH:oxygen oxidoreductase (N-oxide-forming) (r_1090_4)
   H+ + NADPH + oxygen + tamoxifen -> H2O + NADP(+) + tamoxifen N-oxide  (cytoplasm)
   Genes: KLMA_40153

2974. 5,6-dihydro-5-fluorouracil amidohydrolase (r_1095)
   H2O + 5,6-dihydro-5-fluorouracil -> alpha-fluoro-beta-ureidopropionic acid  (cytoplasm)
   Genes: KLMA_60002

2975. L-Cysteine:tRNA(Cys) ligase (AMP-forming) (r_1098)
   ATP + L-cysteine + tRNA(Cys), mitochondrial -> diphosphate + AMP + Cys-tRNA(Cys)  (mitochondrion)
   Genes: KLMA_10137

2976. L-Histidine:tRNA(His) ligase (AMP-forming) (r_1100)
   ATP + L-histidine + tRNA(His), mitochondrial -> diphosphate + AMP + His-tRNA(His)  (mitochondrion)
   Genes: KLMA_70127

2977. Fructose conversions (beta-D-Fructose=>D-Fructose) (r_1116)
   beta-D-fructose -> D-fructose  (cytoplasm)

2978. 2-acylglycerol acylhydrolase (r_1127)
   H2O + 2-acylglycerol -> fatty acid + glycerol  (cytoplasm)
   Genes: KLMA_50217

2979. 2-Aminoacrylate aminohydrolase (r_1130_1)
   H2O + dehydroalanine -> pyruvate + ammonium  (mitochondrion)
   Genes: KLMA_10018

2980. 2-Aminoacrylate aminohydrolase (r_1130_2)
   H2O + dehydroalanine -> pyruvate + ammonium  (mitochondrion)
   Genes: KLMA_20637

2981. 3alpha,7alpha-Dihydroxy-5beta-cholestanate:CoA ligase (AMP-forming) (r_1135)
   ATP + CoA + 3alpha,7alpha-dihydroxy-5beta-cholestanate -> AMP + diphosphate + 3alpha,7alpha-dihydroxy-5beta-cholestanoyl-CoA  (cytoplasm)
   Genes: KLMA_50235

2982. acid phosphatase (secreted) (r_1140_1)
   H2O + FMN -> phosphate + riboflavin  (extracellular)
   Genes: KLMA_10834

2983. acid phosphatase (secreted) (r_1140_2)
   H2O + FMN -> phosphate + riboflavin  (extracellular)
   Genes: KLMA_20829

2984. aldehyde dehydrogenase (isoamyl alcohol, NAD) (r_1146_1)
   H+ + NADH + 3-methylbutanal -> NAD + isoamylol  (mitochondrion)
   Genes: KLMA_40102

2985. aldehyde dehydrogenase (isoamyl alcohol, NAD) (r_1146_2)
   H+ + NADH + 3-methylbutanal -> NAD + isoamylol  (mitochondrion)
   Genes: KLMA_40220

2986. aldehyde dehydrogenase (isoamyl alcohol, NAD) (r_1146_3)
   H+ + NADH + 3-methylbutanal -> NAD + isoamylol  (mitochondrion)
   Genes: KLMA_80306

2987. aldehyde dehydrogenase (isoamyl alcohol, NAD) (r_1146_4)
   H+ + NADH + 3-methylbutanal -> NAD + isoamylol  (mitochondrion)
   Genes: KLMA_20158

2988. aldehyde dehydrogenase (isoamyl alcohol, NAD) (r_1146_5)
   H+ + NADH + 3-methylbutanal -> NAD + isoamylol  (mitochondrion)
   Genes: KLMA_20005

2989. aldehyde dehydrogenase (isoamyl alcohol, NAD) (r_1146_6)
   H+ + NADH + 3-methylbutanal -> NAD + isoamylol  (mitochondrion)
   Genes: KLMA_50315

2990. aldehyde dehydrogenase (isoamyl alcohol, NAD) (r_1146_7)
   H+ + NADH + 3-methylbutanal -> NAD + isoamylol  (mitochondrion)
   Genes: KLMA_40624

2991. aldehyde dehydrogenase (isobutyl alcohol, NAD) (r_1148_1)
   H+ + NADH + isobutyraldehyde -> NAD + isobutanol  (cytoplasm)
   Genes: KLMA_40102

2992. aldehyde dehydrogenase (isobutyl alcohol, NAD) (r_1148_2)
   H+ + NADH + isobutyraldehyde -> NAD + isobutanol  (cytoplasm)
   Genes: KLMA_40220

2993. aldehyde dehydrogenase (isobutyl alcohol, NAD) (r_1148_3)
   H+ + NADH + isobutyraldehyde -> NAD + isobutanol  (cytoplasm)
   Genes: KLMA_80306

2994. aldehyde dehydrogenase (isobutyl alcohol, NAD) (r_1148_4)
   H+ + NADH + isobutyraldehyde -> NAD + isobutanol  (cytoplasm)
   Genes: KLMA_20158

2995. aldehyde dehydrogenase (isobutyl alcohol, NAD) (r_1148_5)
   H+ + NADH + isobutyraldehyde -> NAD + isobutanol  (cytoplasm)
   Genes: KLMA_20005